arsenate detoxification I in an organism or community that the file does not name
Subsystem of Scybalousia_sp900543675_corn_gapFilled_adapted (ParkinsonLab/Chicken_microbiome), a genome-scale metabolic model of an organism or community that the file does not name. It holds 3 reactions and 15 genes.
The model file names no subsystems; reactions are grouped by the subsystem or pathway that their identifiers have in BiGG, VMH, KEGG or MetaCyc, so a group may be only a fragment of its pathway.

- H2O + ATP => Phosphate + H+ + ADP in the cytosol. ATP phosphohydrolase (protein-secreting) (EC 7.6.2.2, 3.6.3.44), encoded by (k141_212_4618_3920 or k141_237_451_1938 or k141_257_6107_4530 or k141_393_1128_3092 or k141_426_2492_1050 or k141_483_5670_6548 or k141_497_8488_7448 or k141_525_9412_8042 or k141_692_20927_19485 or k141_722_17217_18704 or k141_787_17988_19103) and k141_257_4441_2672 and k141_468_29047_31851.
- H2O [cytosol] + ATP [cytosol] + Phosphate [extracellular space] => 2 Phosphate [cytosol] + H+ [cytosol] + ADP [cytosol]. phosphate-transporting ATPase (EC 3.6.3.27, 3.A.1.7.-, 7.3.2.1), encoded by k141_257_6107_4530 or k141_257_4441_2672 or k141_483_5670_6548 or k141_525_9628_8054 or k141_692_20927_19485 or k141_787_17988_19103 or k141_473_6720_5716 or k141_497_8488_7448.
- H2O [cytosol] + ATP [cytosol] + fe3 [extracellular space] => Phosphate [cytosol] + H+ [cytosol] + ADP [cytosol] + fe3 [cytosol]. ATP phosphohydrolase (ferric-ion-transporting) (EC 3.6.3.30, 7.2.2.e), encoded by k141_237_451_1938 or k141_497_8488_7448 or k141_722_17217_18704 or k141_787_17988_19103 or k141_257_4441_2672.

Genes: k141_212_4618_3920, k141_237_451_1938, k141_257_6107_4530, k141_393_1128_3092, k141_426_2492_1050, k141_483_5670_6548, k141_497_8488_7448, k141_525_9412_8042, k141_692_20927_19485, k141_722_17217_18704, k141_787_17988_19103, k141_257_4441_2672, k141_468_29047_31851, k141_525_9628_8054, k141_473_6720_5716